Glyoxylate and dicarboxylate metabolism in Saccharomyces cerevisiae S288C
Subsystem of Model Exported from COBRA Toolbox (hongzhonglu/yeast_GEM_multi_omics_analysis), a genome-scale metabolic model of Saccharomyces cerevisiae S288C. It holds 5 reactions and 1 gene.

reaction | equation | compartment | EC | gene rule | PMID
r_0255: catalase | 2 hydrogen peroxide -> 2 H2O + oxygen | cytoplasm | - | CTT1 | -
r_4350: 2-phosphoglycolate phosphohydrolase | H2O + 2-phosphoglycolate -> phosphate + glycolate | cytoplasm | - | - | -
r_4410: 3-oxalomalate glyoxylate-lyase (oxaloacetate-forming) | 3-oxalomalate(3-) <-> glyoxylate + oxaloacetate | cytoplasm | - | - | -
r_4571: seed:rxn00681 | CoA + H+ + 2-hydroxyglutarate <-> glyoxylate + H2O + propionyl-CoA | cytoplasm | - | - | -
r_4582: malate/beta-methylmalate synthase | glyoxylate + H2O + propionyl-CoA -> CoA + H+ + (2R,3S)-3-methylmalate | cytoplasm | - | - | -